AGORA2 Salmonella enterica subsp enterica serovar Heidelberg str SL476: Vitamin B2 metabolism
Organism: Salmonella enterica subsp enterica serovar Heidelberg str SL476
15 reactions and 16 genes.

- D-ribulose 5-phosphate(2-) -> 3,4-dihydroxy-2-butanone 4-phosphate + Formate + H+ in the cytosol. 3,4-Dihydroxy-2-butanone-4-phosphate synthase (EC 4.1.99.12), encoded by 454169.8.3283_6.peg.
- 4-(1-D-Ribitylamino)-5-aminouracil + 3,4-dihydroxy-2-butanone 4-phosphate -> 6,7-Dimethyl-8-(1-D-ribityl)lumazine + 2 H2O + phosphate in the cytosol. riboflavin synthase (EC 2.5.1.9), encoded by 454169.8.547_8.peg.
- 2 6,7-Dimethyl-8-(1-D-ribityl)lumazine -> 4-(1-D-Ribitylamino)-5-aminouracil + Riboflavin in the cytosol. riboflavin synthase (EC 2.5.1.9), encoded by 454169.8.1520_10.peg.
- CTP + Riboflavin <-> CDP + FMN + H+ in the cytosol. CTP:riboflavin 5-phosphotransferase, encoded by WP_000706465.1.
- FMN + H2O -> phosphate + Riboflavin in the cytosol. Acid Phosphatase (FMN) (EC 3.1.3.2), encoded by WP_000217908.1 or WP_000985539.1.
- ATP + Riboflavin -> ADP + FMN + H+ in the cytosol. Riboflavin Kinase (EC 2.7.1.26), encoded by 454169.8.126_17_19.peg.
- ATP + FMN + H+ -> FAD + Diphosphate in the cytosol. FMN Adenylyltransferase (EC 2.7.7.2), encoded by 454169.8.126_17_19.peg.
- 2,5-Diamino-6-(ribosylamino)-4-(3H)-pyrimidinone 5-phosphate + H2O + H+ -> 5-Amino-6-(5-phosphoribosylamino)uracil + Ammonium in the cytosol. diaminohydroxyphosphoribosylaminopryrimidine deaminase (25drapp) (EC 3.5.4.26), encoded by 454169.8.546_2_5.peg.
- 5-Amino-6-(5-phosphoribosylamino)uracil + H+ + NADPH -> 5-Amino-6-(5-phosphoribitylamino)uracil + NADP+ in the cytosol. 5-amino-6-(5-phosphoribosylamino)uracil reductase (EC 1.1.1.193), encoded by 454169.8.546_2_5.peg.
- 5-Amino-6-(5-phosphoribitylamino)uracil + H2O -> 4-(1-D-Ribitylamino)-5-aminouracil + phosphate in the cytosol. pyrimidine phosphatase (EC 3.1.3.-), no gene assigned.
- 4 Fe2+ + 4 H+ + O2 -> 4 Fe3+ + 2 H2O in the cytosol. Ferroxidase (EC 1.16.3.1), encoded by SEHA_RS05110.
- GTP + 3 H2O -> 2,5-Diamino-6-hydroxy-4-(5-phosphoribosylamino)-pyrimidine + Formate + 2 H+ + Diphosphate in the cytosol. GTP cyclohydrolase II (EC 3.5.4.25), encoded by 454169.8.1842.peg.
- 2,5-Diamino-6-hydroxy-4-(5-phosphoribosylamino)-pyrimidine + H2O + H+ -> 5-Amino-6-(5-phosphoribosylamino)uracil + Ammonium in the cytosol. diaminohydroxyphosphoribosylaminopyrimidine deaminase (EC 3.5.4.26), encoded by SEHA_RS03020 and SEHA_RS03020.
- ATP + GTP -> AMP + Guanosine 3-diphosphate 5-triphosphate + H+ in the cytosol. GTP diphosphokinase (EC 2.7.6.5), encoded by SEHA_RS15560 or SEHA_RS19730.
- H2O + NMN -> phosphate + N-Ribosylnicotinamide in the cytosol. 5-Nucleotidase (dTMP) (EC 3.1.3.35, 3.1.3.5, 3.1.3.89), encoded by (SEHA_RS03410 or SEHA_RS21500) or SEHA_RS22185.

Genes: WP_000217908.1, WP_000985539.1, 454169.8.546_2_5.peg, 454169.8.3283_6.peg, SEHA_RS03020, SEHA_RS05110, 454169.8.126_17_19.peg, 454169.8.1842.peg, SEHA_RS15560, SEHA_RS19730, SEHA_RS03410, SEHA_RS21500, SEHA_RS22185, WP_000706465.1, 454169.8.547_8.peg, 454169.8.1520_10.peg